One subsystem of SRR9274701.asm1 (Gibbons-Lab/2021_microbiome_course_data), a genome-scale metabolic model of an organism or community that the file does not name: 7 reactions and 12 genes.
The model file names no subsystems; reactions are grouped by the subsystem or pathway that their identifiers have in BiGG, VMH, KEGG or MetaCyc, so a group may be only a fragment of its pathway.

- N-Acetyl-D-glucosamine 1-phosphate + H+ + UTP <=> Diphosphate + UDP-N-acetyl-D-galactosamine in the cytosol. UDP N acetylglucosamine diphosphorylase (EC 2.7.7.23), encoded by k141_22_11.
- ATP + L-Glutamate + Ammonium => ADP + L-Glutamine + H+ + Phosphate in the cytosol. Glutamine synthetase (EC 6.3.1.2), encoded by k141_22_118 or k141_3_173.
- L-Glutamine + H2O => L-Glutamate + Ammonium in the cytosol. Glutaminase (EC 1.4.1.13, 1.4.7.1, 3.5.1.2, 3.5.1.38, 4.3.3.6, 6.3.4.2, 6.3.5.2, 6.3.5.4, 6.3.5.5), encoded by k141_1_22 or k141_33_100 or k141_33_101 or k141_38_103 or k141_62_72.
- L-Glutamate + H2O + NAD+ <=> 2-Oxoglutarate + H+ + NADH + Ammonium in the cytosol. Glutamate dehydrogenase  NAD (EC 1.4.1.2, 1.4.1.3, 1.4.1.4), encoded by k141_7_27.
- L-Glutamate + H2O + NADP+ <=> 2-Oxoglutarate + H+ + NADPH + Ammonium in the cytosol. Glutamate dehydrogenase (NADP) (EC 1.4.1.13, 1.4.1.3, 1.4.1.4), encoded by k141_7_27 or (k141_23_193 and k141_38_102).
- 2-Oxoglutarate + L-Glutamine + H+ + NADH => 2 L-Glutamate + NAD+ in the cytosol. Glutamate synthase  NADH2 (EC 1.4.1.14), encoded by k141_13_5 or k141_38_102 or k141_38_103 or (k141_38_102 and k141_38_103).
- 2-Oxoglutarate + L-Glutamine + H+ + NADPH => 2 L-Glutamate + NADP+ in the cytosol. Glutamate synthase (NADPH) (EC 1.4.1.13), encoded by k141_13_5 or k141_38_102 or k141_38_103 or (k141_23_193 and k141_38_102) or (k141_38_102 and k141_38_103).

Subsystem: Glutamate metabolism